Citrate cycle (TCA cycle) - Bacillus spizizenii TU-B-10
KEGG pathway bst00020
Organism: Bacillus spizizenii TU-B-10 (Prokaryotes > Bacteria > Bacilli > Bacillus)
The steps and any description are KEGG's general ones. This genome's genes are matched to them by orthology.
Class: Metabolism > Carbohydrate metabolism

[Citrate cycle (TCA cycle, Krebs cycle) (module M00009, complete in this genome)]
1. Acetyl-CoA + Oxaloacetate <=> Citrate. Citrate + CoA <=> Acetyl-CoA + H2O + Oxaloacetate (R00351, EC 2.3.3.1, 2.3.3.5). Catalysed by citrate synthase: GYO_1232, mmgD (GYO_2659); 2-methylcitrate synthase: GYO_3166.
2. Citrate <=> Isocitrate. Citrate <=> cis-Aconitate + H2O (R01325, EC 4.2.1.3). Catalysed by aconitate hydratase: acnA (GYO_2168). Then: Isocitrate <=> cis-Aconitate + H2O (R01900, EC 4.2.1.3). Catalysed by aconitate hydratase: acnA. Alternatively: Citrate <=> Isocitrate (R01324, EC 4.2.1.3). Catalysed by aconitate hydratase: acnA.
3. Isocitrate => 2-Oxoglutarate. Isocitrate + NADP+ <=> Oxalosuccinate + NADPH + H+ (R01899, EC 1.1.1.42). Catalysed by isocitrate dehydrogenase: icd (GYO_3165). Then: Oxalosuccinate <=> 2-Oxoglutarate + CO2 (R00268, EC 1.1.1.42). Catalysed by isocitrate dehydrogenase: icd. Alternatively: Isocitrate + NADP+ <=> 2-Oxoglutarate + CO2 + NADPH + H+ (R00267, EC 1.1.1.42). Catalysed by isocitrate dehydrogenase: icd.
4. 2-Oxoglutarate + Enzyme N6-(lipoyl)lysine => [Dihydrolipoyllysine-residue succinyltransferase] S-succinyldihydrolipoyllysine. 2-Oxoglutarate + Thiamin diphosphate <=> 3-Carboxy-1-hydroxypropyl-ThPP + CO2 (R00621, EC 1.2.4.2). Catalysed by 2-oxoglutarate dehydrogenase E1 component: sucA (GYO_2339). Then: 3-Carboxy-1-hydroxypropyl-ThPP + Enzyme N6-(lipoyl)lysine <=> [Dihydrolipoyllysine-residue succinyltransferase] S-succinyldihydrolipoyllysine + Thiamin diphosphate (R03316, EC 1.2.4.2). Catalysed by 2-oxoglutarate dehydrogenase E1 component: sucA. Alternatively: 2-Oxoglutarate + Enzyme N6-(lipoyl)lysine <=> [Dihydrolipoyllysine-residue succinyltransferase] S-succinyldihydrolipoyllysine + CO2 (R01700, EC 1.2.4.2). Catalysed by 2-oxoglutarate dehydrogenase E1 component: sucA.
5. [Dihydrolipoyllysine-residue succinyltransferase] S-succinyldihydrolipoyllysine <=> Succinyl-CoA + Enzyme N6-(dihydrolipoyl)lysine. Succinyl-CoA + Enzyme N6-(dihydrolipoyl)lysine <=> CoA + [Dihydrolipoyllysine-residue succinyltransferase] S-succinyldihydrolipoyllysine (R02570, EC 2.3.1.61). Catalysed by 2-oxoglutarate dehydrogenase E2 component (dihydrolipoamide succinyltransferase): sucB (GYO_2338).
6. Enzyme N6-(dihydrolipoyl)lysine <=> Enzyme N6-(lipoyl)lysine. Enzyme N6-(dihydrolipoyl)lysine + NAD+ <=> Enzyme N6-(lipoyl)lysine + NADH + H+ (R07618, EC 1.8.1.4). Catalysed by dihydrolipoyl dehydrogenase: GYO_1078, GYO_1800, GYO_2651.
7. Succinyl-CoA <=> Succinate. ATP + Succinate + CoA <=> ADP + Orthophosphate + Succinyl-CoA (R00405, EC 6.2.1.5). Catalysed by succinyl-CoA synthetase alpha subunit: GYO_1962; succinyl-CoA synthetase beta subunit: GYO_1961.
8. Succinate <=> Fumarate. Quinone + Succinate <=> Hydroquinone + Fumarate (R02164, EC 1.3.5.1). Catalysed by succinate dehydrogenase flavoprotein subunit: GYO_3090; succinate dehydrogenase iron-sulfur subunit: GYO_3089; succinate dehydrogenase cytochrome b subunit: GYO_3091.
9. Fumarate <=> (S)-Malate. (S)-Malate <=> Fumarate + H2O (R01082, EC 4.2.1.2). Catalysed by fumarate hydratase, class II: fumC (GYO_3609).
10. (S)-Malate <=> Oxaloacetate. (S)-Malate + NAD+ <=> Oxaloacetate + NADH + H+ (R00342, EC 1.1.1.37). Catalysed by malate dehydrogenase: mdh (GYO_3164).

[Pyruvate oxidation, pyruvate => acetyl-CoA (module M00307, complete in this genome)]
1. Pyruvate + Thiamin diphosphate => 2-(alpha-Hydroxyethyl)thiamine diphosphate. Pyruvate + Thiamin diphosphate <=> 2-(alpha-Hydroxyethyl)thiamine diphosphate + CO2 (R00014, EC 1.2.4.1). Catalysed by pyruvate dehydrogenase E1 component subunit alpha: pdhA (GYO_1797); pyruvate dehydrogenase E1 component subunit beta: GYO_1798.
2. 2-(alpha-Hydroxyethyl)thiamine diphosphate + Enzyme N6-(lipoyl)lysine <=> [Dihydrolipoyllysine-residue acetyltransferase] S-acetyldihydrolipoyllysine + Thiamin diphosphate (R03270, EC 1.2.4.1). Catalysed by pyruvate dehydrogenase E1 component subunit alpha: pdhA; pyruvate dehydrogenase E1 component subunit beta: GYO_1798.
3. [Dihydrolipoyllysine-residue acetyltransferase] S-acetyldihydrolipoyllysine <=> Acetyl-CoA + Enzyme N6-(dihydrolipoyl)lysine. Acetyl-CoA + Enzyme N6-(dihydrolipoyl)lysine <=> CoA + [Dihydrolipoyllysine-residue acetyltransferase] S-acetyldihydrolipoyllysine (R02569, EC 2.3.1.12). Catalysed by pyruvate dehydrogenase E2 component (dihydrolipoyllysine-residue acetyltransferase): GYO_1077, GYO_1799.
  Alternative to steps 1-3: Pyruvate => Acetyl-CoA. Pyruvate + CoA + NAD+ <=> Acetyl-CoA + CO2 + NADH + H+ (R00209, EC 1.2.1.104). Catalysed by pyruvate dehydrogenase E1 component subunit alpha: pdhA; pyruvate dehydrogenase E1 component subunit beta: GYO_1798; dihydrolipoyl dehydrogenase: GYO_1078, GYO_1800, GYO_2651; pyruvate dehydrogenase E2 component (dihydrolipoyllysine-residue acetyltransferase): GYO_1077, GYO_1799.
4. Enzyme N6-(dihydrolipoyl)lysine <=> Enzyme N6-(lipoyl)lysine. Reaction R07618 (GYO_1078, GYO_1800, GYO_2651), as in step 6 of module M00009.

[Further reactions]
  Oxaloacetate => Phosphoenolpyruvate. ATP + Oxaloacetate <=> ADP + Phosphoenolpyruvate + CO2 (R00341, EC 4.1.1.49). Catalysed by phosphoenolpyruvate carboxykinase (ATP): pckA (GYO_3308).
  Pyruvate => Oxaloacetate. ATP + Pyruvate + HCO3- <=> ADP + Orthophosphate + Oxaloacetate (R00344, EC 6.4.1.1). Catalysed by pyruvate carboxylase: pyc (GYO_1828).

[Modules complete in this genome]
  Citrate cycle, first carbon oxidation, oxaloacetate => 2-oxoglutarate (M00010)
  Citrate cycle, second carbon oxidation, 2-oxoglutarate => oxaloacetate (M00011)
  Gluconeogenesis, oxaloacetate => fructose-6P (M00003)
  Citrate cycle (TCA cycle, Krebs cycle) (M00009)
  Pyruvate oxidation, pyruvate => acetyl-CoA (M00307)
  Methylcitrate cycle (M00982)
